Path2Models BMID000000140218: Folate biosynthesis
Organism: Pseudomonas stutzeri (strain ATCC 17588 / DSM 5190 / CCUG 11256 / JCM 5965 / LMG 11199 / NCIMB 11358 / Stanier 221)
27 reactions and 21 genes.
The model assigns no subsystems; reactions are grouped by the KEGG pathway of their KEGG reaction, so a group may be only a fragment of its pathway. Arrows are two-way because the pipeline did not curate directions.

1. dihydrofolate:NAD+ oxidoreductase (MNXR14999_i), EC 1.5.1.3
   H(+) + NADH(2-) + folate <=> dihydrofolate(2-) + NAD(+)  (intracellular)
   Genes: PSTAB_3977

2. 5,6,7,8-tetrahydrofolate:NAD+ oxidoreductase (MNXR14705_i), EC 1.5.1.3
   H(+) + NADH(2-) + dihydrofolate(2-) <=> (6S)-5,6,7,8-tetrahydrofolate + NAD(+)  (intracellular)
   Genes: PSTAB_1040 or PSTAB_3977

3. 5,6,7,8-tetrahydrofolate:NAD+ oxidoreductase (MNXR14706_i), EC 1.5.1.3
   2 H(+) + 2 NADH(2-) + folate <=> (6S)-5,6,7,8-tetrahydrofolate + 2 NAD(+)  (intracellular)
   Genes: PSTAB_3977

4. 5,6,7,8-tetrahydrofolate:NADP+ oxidoreductase (MNXR1561_i), EC 1.5.1.3
   H(+) + dihydrofolate(2-) + NADPH <=> NADP(+) + (6S)-5,6,7,8-tetrahydrofolate  (intracellular)
   Genes: PSTAB_1040 or PSTAB_3977

5. dihydrofolate:NADP+ oxidoreductase (MNXR2269_i), EC 1.5.1.3
   H(+) + NADPH + folate <=> dihydrofolate(2-) + NADP(+)  (intracellular)
   Genes: PSTAB_3977

6. 7,8-dihydropteroate:L-glutamate ligase (ADP-forming) (MNXR32670_i), EC 6.3.2.12, 6.3.2.17
   H(+) + dihydrofolate(2-) + ADP + phosphate <=> ATP + L-glutamate + 7,8-dihydropteroate  (intracellular)
   Genes: PSTAB_1679

7. 2-amino-4-hydroxy-6-hydroxymethyl-7,8-dihydropteridine-diphosphate:4-aminobenzoate 2-amino-4-hydroxydihydropteridine-6-methenyltransferase (MNXR55231_i), EC 2.5.1.15
   2-Amino-4-hydroxy-6-hydroxymethyl-7,8-dihydropteridine diphosphate + 4-aminobenzoate <=> diphosphate(3-) + 7,8-dihydropteroate  (intracellular)
   Genes: PSTAB_3363

8. 2-amino-4-hydroxy-6-hydroxymethyl-7,8-dihydropteridine:4-aminobenzoate 2-amino-4-hydroxydihydropteridine-6-methenyltransferase (MNXR1587_i), EC 2.5.1.15
   H2O + 7,8-dihydropteroate <=> 4-aminobenzoate + 2-amino-6-(hydroxymethyl)-7,8-dihydropteridin-4-ol  (intracellular)
   Genes: PSTAB_3363

9. ATP:2-amino-4-hydroxy-6-hydroxymethyl-7,8-dihydropteridine 6'-pyrophosphotransferase (MNXR55638_i), EC 2.7.6.3
   H(+) + 2-Amino-4-hydroxy-6-hydroxymethyl-7,8-dihydropteridine diphosphate + AMP <=> ATP + 2-amino-6-(hydroxymethyl)-7,8-dihydropteridin-4-ol  (intracellular)
   Genes: PSTAB_0613 or PSTAB_3342

10. 2-amino-4-hydroxy-6-(D-erythro-1,2,3-trihydroxypropyl)-7,8-dihydropteridine glycolaldehyde-lyase (MNXR1567_i), EC 4.1.2.25
   7,8-dihydroneopterin <=> glycolaldehyde + 2-amino-6-(hydroxymethyl)-7,8-dihydropteridin-4-ol  (intracellular)
   Genes: PSTAB_0612

11. 4-amino-4-deoxychorismate pyruvate-lyase (MNXR467_i), EC 4.1.3.38
   H(+) + pyruvate + 4-aminobenzoate <=> 4-amino-4-deoxychorismate(1-)  (intracellular)
   Genes: PSTAB_2600

12. chorismate:L-glutamine aminotransferase (MNXR30623_i), EC 2.6.1.85
   chorismate(2-) + L-glutamine zwitterion <=> 4-amino-4-deoxychorismate(1-) + L-glutamate  (intracellular)
   Genes: PSTAB_1929

13. Tetrahydrofolyl-[Glu](n):L-glutamate gamma-ligase (ADP-forming) (MNXR36005_i), EC 6.3.2.17
   Tetrahydrofolyl-[Glu](n) + ATP + L-glutamate <=> Tetrahydrofolyl-[Glu](n) + ADP + phosphate  (intracellular)
   Genes: PSTAB_1679

14. Tetrahydrofolate:L-glutamate gamma-ligase (ADP-forming) (MNXR55940_i), EC 6.3.2.17
   ATP + (6S)-5,6,7,8-tetrahydrofolate + L-glutamate <=> a tetrahydrofolate-glutamate + ADP + phosphate  (intracellular)
   Genes: PSTAB_1679

15. GTP 8,9-lyase (cyclic pyranopterin monophosphate-forming) (MNXR61132_i), EC 4.1.99.18
   H2O + GTP <=> diphosphate(3-) + cyclic pyranopterin monophosphate hydrate  (intracellular)
   Genes: PSTAB_0794 or PSTAB_1075 or PSTAB_1754

16. R09395 (MNXR61133_i)
   cyclic pyranopterin monophosphate hydrate + 2 a sulfur acceptor <=> Molybdopterin  (intracellular)
   Genes: PSTAB_1076 or PSTAB_1077

17. 5,6,7,8-tetrahydrofolate:NADP+ oxidoreductase (MNXR14707_i), EC 1.5.1.3
   2 H(+) + 2 NADPH + folate <=> 2 NADP(+) + (6S)-5,6,7,8-tetrahydrofolate  (intracellular)
   Genes: PSTAB_3977

18. 7-aminomethyl-7-carbaguanine:NADP+ oxidoreductase (MNXR8748_i), EC 1.7.1.13
   3 H(+) + 7-cyano-7-deazaguanine + 2 NADPH <=> 7-ammoniomethyl-7-deazaguanine + 2 NADP(+)  (intracellular)
   Genes: PSTAB_1564

19. GTP 8,9-hydrolase (MNXR59148_i), EC 3.5.4.16
   H(+) + H2O + GTP <=> Formamidopyrimidine nucleoside triphosphate  (intracellular)
   Genes: PSTAB_1871 or PSTAB_2213

20. formamidopyrimidine nucleoside triphosphate amidohydrolase (MNXR59764_i), EC 3.5.4.16
   H2O + Formamidopyrimidine nucleoside triphosphate <=> 2 H(+) + formate + triaminopyrimidine triphosphate  (intracellular)
   Genes: PSTAB_1871 or PSTAB_2213

21. 2,5-Diaminopyrimidine nucleoside triphosphate mutase (MNXR59765_i), EC 3.5.4.16
   H(+) + triaminopyrimidine triphosphate <=> 2,5-Diamino-6-(5'-triphosphoryl-3',4'-trihydroxy-2'-oxopentyl)- amino-4-oxopyrimidine  (intracellular)
   Genes: PSTAB_1871 or PSTAB_2213

22. 2-Amino-4-hydroxy-6-(erythro-1,2,3-trihydroxypropyl) dihydropteridine triphosphate hydrolase (MNXR59688_i), EC 3.5.4.16
   H(+) + H2O + 7,8-dihydroneopterin 3'-triphosphate(4-) <=> 2,5-Diamino-6-(5'-triphosphoryl-3',4'-trihydroxy-2'-oxopentyl)- amino-4-oxopyrimidine  (intracellular)
   Genes: PSTAB_1871 or PSTAB_2213

23. 7-carboxy-7-carbaguanine:ammonia ligase (ADP-forming) (MNXR19155_i), EC 6.3.4.20
   H(+) + H2O + 7-cyano-7-deazaguanine + ADP + phosphate <=> NH4(+) + ATP + 7-carboxy-7-deazaguanine  (intracellular)
   Genes: PSTAB_2821

24. 6-carboxy-5,6,7,8-tetrahydropterin ammonia-lyase (MNXR61298_i), EC 4.3.99.3
   H(+) + 6-carboxy-5,6,7,8-tetrahydropterin <=> NH4(+) + 7-carboxy-7-deazaguanine  (intracellular)
   Genes: PSTAB_2822

25. 2-Amino-4-hydroxy-6-(erythro-1,2,3-trihydroxypropyl) dihydropteridine triphosphate phosphohydrolase (alkaline optimum) (MNXR603_i), EC 3.1.3.1
   3 H2O + 7,8-dihydroneopterin 3'-triphosphate(4-) <=> 2 H(+) + 3 phosphate + 7,8-dihydroneopterin  (intracellular)
   Genes: PSTAB_3647

26. 2-amino-4-hydroxy-6-(erythro-1,2,3-trihydroxypropyl) dihydropteridine triphosphate lyase (MNXR4511_i), EC 4.2.3.12
   H(+) + triphosphate(4-) + 6-pyruvoyl-5,6,7,8-tetrahydropterin <=> H(+) + 7,8-dihydroneopterin 3'-triphosphate(4-)  (intracellular)
   Genes: PSTAB_2201

27. 7,8-dihydroneopterin 3'-triphosphate acetaldehyde-lyase (6-carboxy-5,6,7,8-tetrahydropterin and triphosphate-forming) (MNXR19140_i), EC 4.1.2.50
   H(+) + H2O + 7,8-dihydroneopterin 3'-triphosphate(4-) <=> 2 H(+) + 6-carboxy-5,6,7,8-tetrahydropterin + triphosphate(4-) + acetaldehyde  (intracellular)
   Genes: PSTAB_2201

Genes: PSTAB_1040, PSTAB_3977, PSTAB_1929, PSTAB_2600, PSTAB_1679, PSTAB_3363, PSTAB_0613, PSTAB_3342, PSTAB_0612, PSTAB_1871, PSTAB_2213, PSTAB_3647, PSTAB_2201, PSTAB_0794, PSTAB_1075, PSTAB_1754, PSTAB_1076, PSTAB_1077, PSTAB_2822, PSTAB_2821, PSTAB_1564